One subsystem of iJO1366_ENGINEERED (hscotthinton/COBRApy-based_Metabolic_Modeling_Course), a genome-scale metabolic model of Escherichia coli str. K-12 substr. MG1655: 9 reactions and 8 genes.

- O2 + Aminoacetone + H2O → Methylglyoxal + Hydrogen peroxide + Ammonium in the cytoplasm. Aminoacetone:oxygen oxidoreductase(deaminating)(flavin-containing) (EC 1.4.3.21, 1.4.3.4, 1.4.3.6), no gene assigned.
- NADPH + Methylglyoxal + H+ → NADP+ + Acetol in the cytoplasm. aldose reductase (methylglyoxal) (EC 1.1.1, 1.1.1.-), encoded by dkgA [b3012] or dkgB [b0207] or yeaE [b1781] or gpr [b3001].
- H2O + Methylglyoxal → D-Lactate + H+ in the cytoplasm. glyoxalase III (EC 4.2.1.130), no gene assigned.
- Methylglyoxal + H+ + NADH → NAD+ + D-Lactaldehyde in the cytoplasm. D-Lactaldehyde:NAD+ 1-oxidoreductase (EC 1.1.1.78, 1.1.1.79), encoded by gldA [b3945].
- NADH + D-Lactaldehyde + H+ → NAD+ + (R)-Propane-1,2-diol in the cytoplasm. lacaldehyde reductase (R-propane-1,2-diol forming) (EC 1.1.1.77), no gene assigned. Closed in the default model.
- Methylglyoxal + H+ + NADPH → L-Lactaldehyde + NADP+ in the cytoplasm. L-Lactaldehyde:NADP+ 1-oxidoreductase (EC 1.1.1.283, 1.2.1.49), no gene assigned.
- Reduced glutathione + Methylglyoxal → (R)-S-Lactoylglutathione in the cytoplasm. lactoylglutathione lyase (EC 4.4.1.5), encoded by gloA [b1651].
- (R)-S-Lactoylglutathione + H2O → Reduced glutathione + H+ + D-Lactate in the cytoplasm. hydroxyacylglutathione hydrolase (EC 3.1.2.6), encoded by gloB [b0212].
- Dihydroxyacetone phosphate → Phosphate + Methylglyoxal in the cytoplasm. methylglyoxal synthase (EC 4.2.3.3), encoded by mgsA [b0963].

Subsystem: Methylglyoxal Metabolism